zeta_proteobacterium_SCGC_AB-133-C04_SEED_model (sandialabs/RetSynth): Thiamine metabolism
Organism: an organism or community that the file does not name
4 reactions and 4 genes.
The model file names no subsystems; reactions are grouped by the subsystem or pathway that their identifiers have in BiGG, VMH, KEGG or MetaCyc, so a group may be only a fragment of its pathway.

1. 1-Deoxy-D-xylulose-5-phosphate pyruvate-lyase (carboxylating), EC 2.2.1.7
   Glyceraldehyde3-phosphate + H+ + Pyruvate => 1-deoxy-D-xylulose5-phosphate + CO2  (cytosol_0)
   Genes: kb|g.29776.CDS.530

2. glycine oxidase, EC 1.4.3.19
   Glycine => 3 H+ + Iminoglycine  (cytosol_0)
   Genes: kb|g.29776.CDS.199

3. 2-Methyl-4-amino-5-hydroxymethylpyrimidine-diphosphate:4-methyl-5-, EC 2.5.1.3
   H+ + 4-Amino-2-methyl-5-diphosphomethylpyrimidine + 4-Methyl-5--2-phosphoethyl-thiazole <=> Thiamine phosphate + PPi  (cytosol_0)
   Genes: kb|g.29776.CDS.384

4. ATP:thiamin-phosphate phosphotransferase, EC 2.7.4.16
   Thiamine phosphate + ATP <=> ADP + TPP  (cytosol_0)
   Genes: kb|g.29776.CDS.481